Microbial metabolism in diverse environments - Sulfobacillus acidophilus TPY (part 1 of 2)
KEGG pathway say01120
Organism: Sulfobacillus acidophilus TPY (Prokaryotes > Bacteria > Clostridia > Sulfobacillus)
Derived from the reference map by orthology, which does not show that the pathway is active here.
Class: Pathway map

## Catechol meta-cleavage, catechol => acetyl-CoA / 4-methylcatechol => propanoyl-CoA (module M00569, complete in this genome)
Step 1: Catechol <=> 2-Hydroxymuconate semialdehyde. Catechol + Oxygen <=> 2-Hydroxymuconate semialdehyde (R00816, EC 1.13.11.2). Catalysed by catechol 2,3-dioxygenase: TPY_0633.
Step 2: 2-Hydroxymuconate semialdehyde <=> 2-Hydroxymuconate. 2-Hydroxymuconate semialdehyde + NAD+ + H2O <=> 2-Hydroxymuconate + NADH + H+ (R02762, EC 1.2.1.85). Catalysed by aminomuconate-semialdehyde/2-hydroxymuconate-6-semialdehyde dehydrogenase: hpaE (TPY_0646).
Step 3: 2-Hydroxymuconate <=> gamma-Oxalocrotonate (R03966, EC 5.3.2.6). Catalysed by 4-oxalocrotonate tautomerase: TPY_0644.
Step 4: gamma-Oxalocrotonate <=> 2-Hydroxy-2,4-pentadienoate. gamma-Oxalocrotonate <=> 2-Hydroxy-2,4-pentadienoate + CO2 (R02602, EC 4.1.1.77). Catalysed by 2-oxo-3-hexenedioate decarboxylase: TPY_0643.
  Alternative to steps 2-4: 2-Hydroxymuconate semialdehyde <=> 2-Hydroxy-2,4-pentadienoate. 2-Hydroxy-2,4-pentadienoate + Formate <=> 2-Hydroxymuconate semialdehyde + H2O (R02604, EC 3.7.1.9). Catalysed by 2-hydroxymuconate-semialdehyde hydrolase: mhpC (TPY_0645).
Step 5: 2-Hydroxy-2,4-pentadienoate <=> 4-Hydroxy-2-oxopentanoate. 2-Hydroxy-2,4-pentadienoate + H2O <=> 4-Hydroxy-2-oxopentanoate (R02601, EC 4.2.1.80). Catalysed by 2-keto-4-pentenoate hydratase: mhpD (TPY_0640).
Step 6: 4-Hydroxy-2-oxopentanoate <=> Pyruvate + Acetaldehyde. Acetaldehyde + Pyruvate <=> 4-Hydroxy-2-oxopentanoate (R00750, EC 4.1.3.39). Catalysed by 4-hydroxy 2-oxovalerate aldolase: mhpE (TPY_0642).
Step 7: Acetaldehyde <=> Acetyl-CoA. Acetaldehyde + CoA + NAD+ <=> Acetyl-CoA + NADH + H+ (R00228, EC 1.2.1.10). Catalysed by acetaldehyde dehydrogenase: mhpF (TPY_0641).
Step 8: New starting compound: 4-Methylcatechol <=> 2-Hydroxy-5-methyl-cis,cis-muconic semialdehyde. 4-Methylcatechol + Oxygen <=> 2-Hydroxy-5-methyl-cis,cis-muconic semialdehyde (R05295, EC 1.13.11.2). Catalysed by catechol 2,3-dioxygenase: TPY_0633.
Step 9: 2-Hydroxy-5-methyl-cis,cis-muconic semialdehyde <=> 2-Hydroxy-5-methyl-cis,cis-muconate. 2-Hydroxy-5-methyl-cis,cis-muconic semialdehyde + NAD+ + H2O <=> 2-Hydroxy-5-methyl-cis,cis-muconate + NADH + H+ (R05353, EC 1.2.1.85). Catalysed by aminomuconate-semialdehyde/2-hydroxymuconate-6-semialdehyde dehydrogenase: hpaE.
Step 10: 2-Hydroxy-5-methyl-cis,cis-muconate <=> 2-Oxo-5-methyl-cis-muconate (R05389, EC 5.3.2.6). Catalysed by 4-oxalocrotonate tautomerase: TPY_0644.
Step 11: 2-Oxo-5-methyl-cis-muconate <=> 2-Hydroxy-cis-hex-2,4-dienoate. 2-Oxo-5-methyl-cis-muconate <=> 2-Hydroxy-cis-hex-2,4-dienoate + CO2 (R05374, EC 4.1.1.77). Catalysed by 2-oxo-3-hexenedioate decarboxylase: TPY_0643.
  Alternative to steps 9-11: 2-Hydroxy-5-methyl-cis,cis-muconic semialdehyde <=> 2-Hydroxy-cis-hex-2,4-dienoate. 2-Hydroxy-5-methyl-cis,cis-muconic semialdehyde + H2O <=> Formate + 2-Hydroxy-cis-hex-2,4-dienoate (R05865, EC 3.7.1.9). Catalysed by 2-hydroxymuconate-semialdehyde hydrolase: mhpC.
Step 12: 2-Hydroxy-cis-hex-2,4-dienoate <=> 4-Hydroxy-2-oxohexanoic acid. Reaction R05864. No gene is listed for this step.
Step 13: 4-Hydroxy-2-oxohexanoic acid <=> Pyruvate + Propanal. Reaction R05298. No gene is listed for this step.
Step 14: Propanal <=> Propanoyl-CoA. Reaction R09097. No gene is listed for this step.

## Reductive pentose phosphate cycle (Calvin cycle) (module M00165, complete in this genome)
Step 1: CO2 + D-Ribulose 1,5-bisphosphate <=> 3-Phospho-D-glycerate. D-Ribulose 1,5-bisphosphate + CO2 + H2O <=> 2 3-Phospho-D-glycerate (R00024, EC 4.1.1.39). Catalysed by ribulose-bisphosphate carboxylase large chain: rbcL (TPY_0782); ribulose-bisphosphate carboxylase small chain: rbcS (TPY_0781).
Step 2: 3-Phospho-D-glycerate <=> 3-Phospho-D-glyceroyl phosphate. ATP + 3-Phospho-D-glycerate <=> ADP + 3-Phospho-D-glyceroyl phosphate (R01512, EC 2.7.2.3). Catalysed by phosphoglycerate kinase: pgk (TPY_1513).
Step 3: 3-Phospho-D-glyceroyl phosphate <=> D-Glyceraldehyde 3-phosphate. D-Glyceraldehyde 3-phosphate + Orthophosphate + NAD+ <=> 3-Phospho-D-glyceroyl phosphate + NADH + H+ (R01061, EC 1.2.1.12). Catalysed by glyceraldehyde 3-phosphate dehydrogenase (phosphorylating): gapA (TPY_0779), gapA (TPY_1512).
Step 4: D-Glyceraldehyde 3-phosphate <=> Glycerone phosphate (R01015, EC 5.3.1.1). Catalysed by triosephosphate isomerase (TIM): tpiA (TPY_1514).
Step 5: D-Glyceraldehyde 3-phosphate + Glycerone phosphate <=> D-Fructose 1,6-bisphosphate. D-Fructose 1,6-bisphosphate <=> Glycerone phosphate + D-Glyceraldehyde 3-phosphate (R01068, EC 4.1.2.13). Catalysed by fructose-bisphosphate aldolase, class II: fbaA (TPY_0785), TPY_2019; fructose-bisphosphate aldolase, class I: fbaB (TPY_1071).
Step 6: D-Fructose 1,6-bisphosphate <=> D-Fructose 6-phosphate. D-Fructose 1,6-bisphosphate + H2O <=> D-Fructose 6-phosphate + Orthophosphate (R00762, EC 3.1.3.11). Catalysed by fructose-1,6-bisphosphatase II: glpX (TPY_0773).
Step 7: D-Fructose 6-phosphate + D-Glyceraldehyde 3-phosphate <=> D-Erythrose 4-phosphate + D-Xylulose 5-phosphate (R01067, EC 2.2.1.1). Catalysed by transketolase: tktA (TPY_0778), tktA (TPY_1052).
Step 8: D-Erythrose 4-phosphate + Glycerone phosphate <=> Sedoheptulose 1,7-bisphosphate. Sedoheptulose 1,7-bisphosphate <=> Glycerone phosphate + D-Erythrose 4-phosphate (R01829, EC 4.1.2.13). Catalysed by fructose-bisphosphate aldolase, class II: fbaA, TPY_2019; fructose-bisphosphate aldolase, class I: fbaB.
Step 9: From the product of step 7: D-Erythrose 4-phosphate + D-Fructose 6-phosphate <=> Sedoheptulose 7-phosphate + D-Glyceraldehyde 3-phosphate. Sedoheptulose 7-phosphate + D-Glyceraldehyde 3-phosphate <=> D-Erythrose 4-phosphate + D-Fructose 6-phosphate (R08575, EC 2.2.1.2). Catalysed by transaldolase / glucose-6-phosphate isomerase: talA (TPY_1051).
Step 10: From the product of step 8: Sedoheptulose 1,7-bisphosphate <=> Sedoheptulose 7-phosphate. Reaction R01845. No gene is listed for this step.
Step 11: Sedoheptulose 7-phosphate + D-Glyceraldehyde 3-phosphate <=> D-Ribose 5-phosphate + D-Xylulose 5-phosphate (R01641, EC 2.2.1.1). Catalysed by transketolase: tktA.
Step 12: D-Ribose 5-phosphate <=> D-Ribulose 5-phosphate (R01056, EC 5.3.1.6). Catalysed by ribose 5-phosphate isomerase B: rpiB (TPY_0802).
Step 13: From the product of step 11: D-Xylulose 5-phosphate <=> D-Ribulose 5-phosphate. D-Ribulose 5-phosphate <=> D-Xylulose 5-phosphate (R01529, EC 5.1.3.1). Catalysed by ribulose-phosphate 3-epimerase: rpe (TPY_0783), rpe (TPY_1143).
Step 14: D-Ribulose 5-phosphate <=> D-Ribulose 1,5-bisphosphate. ATP + D-Ribulose 5-phosphate <=> ADP + D-Ribulose 1,5-bisphosphate (R01523, EC 2.7.1.19). Catalysed by phosphoribulokinase: prkB (TPY_0784).

## Pentose phosphate pathway (Pentose phosphate cycle) (module M00004, complete in this genome)
Step 1: beta-D-Glucose 6-phosphate <=> D-Glucono-1,5-lactone 6-phosphate. beta-D-Glucose 6-phosphate + NADP+ <=> D-Glucono-1,5-lactone 6-phosphate + NADPH + H+ (R02736, EC 1.1.1.363, 1.1.1.49). Catalysed by glucose-6-phosphate 1-dehydrogenase: zwf (TPY_1049). Alternatively: beta-D-Glucose 6-phosphate + NAD+ <=> D-Glucono-1,5-lactone 6-phosphate + NADH + H+ (R10907, EC 1.1.1.363). Catalysed by glucose-6-phosphate 1-dehydrogenase: zwf.
Step 2: D-Glucono-1,5-lactone 6-phosphate <=> 6-Phospho-D-gluconate. D-Glucono-1,5-lactone 6-phosphate + H2O <=> 6-Phospho-D-gluconate (R02035, EC 3.1.1.31). Catalysed by 6-phosphogluconolactonase: pgl (TPY_1047).
Step 3: 6-Phospho-D-gluconate <=> D-Ribulose 5-phosphate. 6-Phospho-D-gluconate + NADP+ <=> D-Ribulose 5-phosphate + CO2 + NADPH + H+ (R01528, EC 1.1.1.44). Catalysed by 6-phosphogluconate dehydrogenase: gnd (TPY_1050). Alternatively: 6-Phospho-D-gluconate + NAD+ <=> D-Ribulose 5-phosphate + CO2 + NADH + H+ (R10221, EC 1.1.1.343). Catalysed by 6-phosphogluconate dehydrogenase: gnd.
Step 4: D-Ribulose 5-phosphate <=> D-Xylulose 5-phosphate. Reaction R01529 (rpe), as in step 13 of module M00165.
Step 5: From the product of step 3: D-Ribulose 5-phosphate <=> D-Ribose 5-phosphate. Reaction R01056 (rpiB), as in step 12 of module M00165.
Step 6: D-Ribose 5-phosphate + D-Xylulose 5-phosphate <=> Sedoheptulose 7-phosphate + D-Glyceraldehyde 3-phosphate. Reaction R01641 (tktA), as in step 11 of module M00165.
Step 7: Sedoheptulose 7-phosphate + D-Glyceraldehyde 3-phosphate <=> D-Erythrose 4-phosphate + D-Fructose 6-phosphate. Reaction R08575 (talA), as in step 9 of module M00165.
Step 8: D-Erythrose 4-phosphate + D-Xylulose 5-phosphate <=> D-Fructose 6-phosphate + D-Glyceraldehyde 3-phosphate. Reaction R01067 (tktA), as in step 7 of module M00165.
Step 9: D-Fructose 6-phosphate <=> alpha-D-Glucose 6-phosphate. alpha-D-Glucose 6-phosphate <=> D-Fructose 6-phosphate (R13199, EC 5.3.1.9). Catalysed by transaldolase / glucose-6-phosphate isomerase: talA.
Step 10: alpha-D-Glucose 6-phosphate <=> beta-D-Glucose 6-phosphate (R02739, EC 5.3.1.9). Catalysed by transaldolase / glucose-6-phosphate isomerase: talA.

## CAM (Crassulacean acid metabolism), dark (module M00168, complete in this genome)
Step 1: Phosphoenolpyruvate + CO2 <=> Oxaloacetate. Orthophosphate + Oxaloacetate <=> H2O + Phosphoenolpyruvate + CO2 (R00345, EC 4.1.1.31). Catalysed by phosphoenolpyruvate carboxylase: ppc (TPY_0786).
Step 2: Oxaloacetate <=> (S)-Malate. (S)-Malate + NAD+ <=> Oxaloacetate + NADH + H+ (R00342, EC 1.1.1.37). Catalysed by malate dehydrogenase: mdh (TPY_3585).

## Reductive citrate cycle (Arnon-Buchanan cycle) (module M00173, partly present)
Step 1: Acetyl-CoA <=> Pyruvate. 2 Reduced ferredoxin + Acetyl-CoA + CO2 + 2 H+ <=> 2 Oxidized ferredoxin + Pyruvate + CoA (R01196, EC 1.2.7.11). Catalysed by 2-oxoglutarate/2-oxoacid ferredoxin oxidoreductase subunit alpha: korA (TPY_2428); 2-oxoglutarate/2-oxoacid ferredoxin oxidoreductase subunit beta: korB (TPY_2429).
Step 2: Pyruvate <=> Phosphoenolpyruvate. ATP + Pyruvate + Orthophosphate <=> AMP + Phosphoenolpyruvate + Diphosphate (R00206, EC 2.7.9.1). Catalysed by pyruvate, orthophosphate dikinase: ppdK (TPY_0724).
Step 3: Phosphoenolpyruvate <=> Oxaloacetate. Reaction R00345 (ppc), as in step 1 of module M00168.
Step 4: Oxaloacetate <=> (S)-Malate. Reaction R00342 (mdh), as in step 2 of module M00168.
Step 5: (S)-Malate <=> Fumarate. (S)-Malate <=> Fumarate + H2O (R01082, EC 4.2.1.2). Catalysed by fumarate hydratase, class II: fumC (TPY_0835).
Step 6: Fumarate <=> Succinate. Quinone + Succinate <=> Hydroquinone + Fumarate (R02164, EC 1.3.5.1). Catalysed by succinate dehydrogenase flavoprotein subunit: sdhA (TPY_3362); succinate dehydrogenase iron-sulfur subunit: sdhB (TPY_3361).
Step 7: Succinate <=> Succinyl-CoA. ATP + Succinate + CoA <=> ADP + Orthophosphate + Succinyl-CoA (R00405, EC 6.2.1.5). Catalysed by succinyl-CoA synthetase alpha subunit: sucD (TPY_3582); succinyl-CoA synthetase beta subunit: sucC (TPY_3583).
Step 8: Succinyl-CoA <=> 2-Oxoglutarate. 2 Reduced ferredoxin + Succinyl-CoA + CO2 + 2 H+ <=> 2 Oxidized ferredoxin + 2-Oxoglutarate + CoA (R01197, EC 1.2.7.11, 1.2.7.3). Catalysed by 2-oxoglutarate/2-oxoacid ferredoxin oxidoreductase subunit alpha: korA; 2-oxoglutarate/2-oxoacid ferredoxin oxidoreductase subunit beta: korB.
Step 9: 2-Oxoglutarate <=> Isocitrate. Isocitrate + NADP+ <=> 2-Oxoglutarate + CO2 + NADPH + H+ (R00267, EC 1.1.1.42). Catalysed by isocitrate dehydrogenase: icd (TPY_3586).
Step 10: Isocitrate <=> cis-Aconitate. Isocitrate <=> cis-Aconitate + H2O (R01900, EC 4.2.1.3). Catalysed by aconitate hydratase A / 2-methylisocitrate dehydratase: acnA (TPY_1801).
Step 11: cis-Aconitate <=> Citrate. Citrate <=> cis-Aconitate + H2O (R01325, EC 4.2.1.3). Catalysed by aconitate hydratase A / 2-methylisocitrate dehydratase: acnA.
Step 12: Citrate <=> (3S)-Citryl-CoA. Reaction R01322. No gene is listed for this step.
Step 13: (3S)-Citryl-CoA <=> Oxaloacetate + Acetyl-CoA. Reaction R00354. No gene is listed for this step.

## Formaldehyde assimilation, serine pathway (module M00346, partly present)
Step 1: Glycine <=> L-Serine. 5,10-Methylenetetrahydrofolate + Glycine + H2O <=> Tetrahydrofolate + L-Serine (R00945, EC 2.1.2.1). Catalysed by glycine hydroxymethyltransferase: glyA (TPY_3311).
Step 2: L-Serine <=> Hydroxypyruvate. L-Serine + Glyoxylate <=> Hydroxypyruvate + Glycine (R00588, EC 2.6.1.45). Catalysed by alanine-glyoxylate transaminase / serine-glyoxylate transaminase / serine-pyruvate transaminase: TPY_0212, TPY_2944.
Step 3: Hydroxypyruvate <=> D-Glycerate. D-Glycerate + NAD+ <=> Hydroxypyruvate + NADH + H+ (R01388, EC 1.1.1.26). Catalysed by glyoxylate reductase: TPY_2584.
Step 4: D-Glycerate <=> 2-Phospho-D-glycerate. D-Glycerate + ATP <=> 2-Phospho-D-glycerate + ADP (R08572, EC 2.7.1.165). Catalysed by glycerate 2-kinase: glxK (TPY_0252), TPY_3802.
Step 5: 2-Phospho-D-glycerate <=> Phosphoenolpyruvate. 2-Phospho-D-glycerate <=> Phosphoenolpyruvate + H2O (R00658, EC 4.2.1.11). Catalysed by enolase 1/2/3: eno (TPY_1516).
Step 6: Phosphoenolpyruvate <=> Oxaloacetate. Reaction R00345 (ppc), as in step 1 of module M00168.
Step 7: Oxaloacetate <=> (S)-Malate. Reaction R00342 (mdh), as in step 2 of module M00168.
Step 8: (S)-Malate <=> L-Malyl-CoA. Reaction R01256. No gene is listed for this step.
Step 9: L-Malyl-CoA <=> Glyoxylate. Reaction R00473. No gene is listed for this step.
Step 10: Glyoxylate <=> Glycine. Reaction R00588 (TPY_0212, TPY_2944), as in step 2 of module M00346.

## Phenylacetate degradation, phenylaxetate => acetyl-CoA/succinyl-CoA (module M00878, partly present)
Step 1: Phenylacetic acid <=> Phenylacetyl-CoA. ATP + Phenylacetic acid + CoA <=> AMP + Diphosphate + Phenylacetyl-CoA (R02539, EC 6.2.1.30). Catalysed by phenylacetate-CoA ligase: paaK (TPY_3277).
Step 2: Phenylacetyl-CoA <=> 2-(1,2-Epoxy-1,2-dihydrophenyl)acetyl-CoA. Phenylacetyl-CoA + Oxygen + NADPH + H+ <=> 2-(1,2-Epoxy-1,2-dihydrophenyl)acetyl-CoA + H2O + NADP+ (R09838, EC 1.14.13.149). Catalysed by ring-1,2-phenylacetyl-CoA epoxidase subunit PaaA: TPY_1092, paaA (TPY_2408), TPY_3282; ring-1,2-phenylacetyl-CoA epoxidase subunit PaaC: TPY_1093, TPY_2410, paaC (TPY_3280); ring-1,2-phenylacetyl-CoA epoxidase subunit PaaD: paaD (TPY_1094), TPY_3279.
Step 3: 2-(1,2-Epoxy-1,2-dihydrophenyl)acetyl-CoA <=> 2-Oxepin-2(3H)-ylideneacetyl-CoA (R09837, EC 5.3.3.18). Catalysed by 2-(1,2-epoxy-1,2-dihydrophenyl)acetyl-CoA isomerase: paaG (TPY_3801).
Step 4: 2-Oxepin-2(3H)-ylideneacetyl-CoA <=> 3-Oxo-5,6-dehydrosuberyl-CoA semialdehyde. Reaction R09836. No gene is listed for this step.
Step 5: 3-Oxo-5,6-dehydrosuberyl-CoA semialdehyde <=> 3-Oxo-5,6-dehydrosuberyl-CoA. Reaction R09820. No gene is listed for this step.
Step 6: 3-Oxo-5,6-dehydrosuberyl-CoA <=> 5-Carboxy-2-pentenoyl-CoA. 3-Oxo-5,6-dehydrosuberyl-CoA + CoA <=> 5-Carboxy-2-pentenoyl-CoA + Acetyl-CoA (R09839, EC 2.3.1.223). Catalysed by 2-(1,2-epoxy-1,2-dihydrophenyl)acetyl-CoA isomerase: paaG.
Step 7: 5-Carboxy-2-pentenoyl-CoA <=> (3S)-3-Hydroxyadipyl-CoA. 5-Carboxy-2-pentenoyl-CoA + H2O <=> (3S)-3-Hydroxyadipyl-CoA (R06942, EC 4.2.1.17). Catalysed by enoyl-CoA hydratase: paaG (TPY_0690).
Step 8: (3S)-3-Hydroxyadipyl-CoA <=> 3-Oxoadipyl-CoA. (3S)-3-Hydroxyadipyl-CoA + NAD+ <=> 3-Oxoadipyl-CoA + NADH + H+ (R06941, EC 1.1.1.157). Catalysed by 3-hydroxybutyryl-CoA dehydrogenase: paaH (TPY_0958), paaH (TPY_3551), TPY_3799, paaH (TPY_3800).
Step 9: 3-Oxoadipyl-CoA <=> Succinyl-CoA. Succinyl-CoA + Acetyl-CoA <=> CoA + 3-Oxoadipyl-CoA (R00829, EC 2.3.1.16). Catalysed by acetyl-CoA acyltransferase: atoB (TPY_1632), atoB (TPY_2515).

## Trans-cinnamate degradation, trans-cinnamate => acetyl-CoA (module M00545, partly present)
Step 1: trans-Cinnamate <=> cis-3-(3-Carboxyethenyl)-3,5-cyclohexadiene-1,2-diol. trans-Cinnamate + Oxygen + NADH + H+ <=> cis-3-(3-Carboxyethenyl)-3,5-cyclohexadiene-1,2-diol + NAD+ (R06783, EC 1.14.12.19). Catalysed by 3-phenylpropionate/trans-cinnamate dioxygenase ferredoxin reductase component: hcaD (TPY_1591); 3-phenylpropionate/trans-cinnamate dioxygenase ferredoxin component: hcaC (TPY_3322).
Step 2: cis-3-(3-Carboxyethenyl)-3,5-cyclohexadiene-1,2-diol <=> trans-2,3-Dihydroxycinnamate. Reaction R06785. No gene is listed for this step.
Step 3: From the substrate of step 1: trans-Cinnamate => trans-3-Hydroxycinnamate. Reaction R06781. No gene is listed for this step.
Step 4: trans-3-Hydroxycinnamate <=> trans-2,3-Dihydroxycinnamate. trans-3-Hydroxycinnamate + Oxygen + NADH + H+ <=> trans-2,3-Dihydroxycinnamate + H2O + NAD+ (R06787, EC 1.14.13.127). Catalysed by 3-(3-hydroxy-phenyl)propionate hydroxylase: mhpA (TPY_3023).
Step 5: trans-2,3-Dihydroxycinnamate <=> 2-Hydroxy-6-ketononatrienedioate. Reaction R06788. No gene is listed for this step.
Step 6: 2-Hydroxy-6-ketononatrienedioate <=> 2-Hydroxy-2,4-pentadienoate. 2-Hydroxy-6-ketononatrienedioate + H2O <=> 2-Hydroxy-2,4-pentadienoate + Fumarate (R06789, EC 3.7.1.14). Catalysed by 2-hydroxy-6-oxonona-2,4-dienedioate hydrolase: TPY_0946.
Step 7: 2-Hydroxy-2,4-pentadienoate <=> 4-Hydroxy-2-oxopentanoate. Reaction R02601 (mhpD), as in step 5 of module M00569.
Step 8: 4-Hydroxy-2-oxopentanoate <=> Acetaldehyde. Reaction R00750 (mhpE), as in step 6 of module M00569.
Step 9: Acetaldehyde <=> Acetyl-CoA. Reaction R00228 (mhpF), as in step 7 of module M00569.

## Galacturonate degradation, bacteria, galacturonate => pyruvate + glyceraldehyde-3P (module M00631, partly present)
Step 1: D-Galacturonate <=> D-Tagaturonate. Reaction R01983. No gene is listed for this step.
Step 2: D-Tagaturonate <=> D-Altronate. D-Altronate + NAD+ <=> D-Tagaturonate + NADH + H+ (R02555, EC 1.1.1.58). Catalysed by tagaturonate reductase: uxaB (TPY_1972).
Step 3: D-Altronate <=> 2-Dehydro-3-deoxy-D-gluconate. D-Altronate <=> 2-Dehydro-3-deoxy-D-gluconate + H2O (R01540, EC 4.2.1.7). Catalysed by altronate hydrolase: uxaA (TPY_1973).
Step 4: 2-Dehydro-3-deoxy-D-gluconate <=> 2-Dehydro-3-deoxy-6-phospho-D-gluconate. ATP + 2-Dehydro-3-deoxy-D-gluconate <=> ADP + 2-Dehydro-3-deoxy-6-phospho-D-gluconate (R01541, EC 2.7.1.45). Catalysed by 2-dehydro-3-deoxygluconokinase: kdgK (TPY_1967).
Step 5: 2-Dehydro-3-deoxy-6-phospho-D-gluconate <=> Pyruvate + D-Glyceraldehyde 3-phosphate. 2-Dehydro-3-deoxy-6-phospho-D-gluconate <=> D-Glyceraldehyde 3-phosphate + Pyruvate (R05605, EC 4.1.2.14). Catalysed by 2-dehydro-3-deoxyphosphogluconate aldolase / (4S)-4-hydroxy-2-oxoglutarate aldolase: eda (TPY_1974).

## Coenzyme M biosynthesis (module M00358, partly present)
Step 1: Phosphoenolpyruvate <=> (2R)-O-Phospho-3-sulfolactate. (2R)-O-Phospho-3-sulfolactate <=> Sulfite + Phosphoenolpyruvate (R07476, EC 4.4.1.19). Catalysed by phosphosulfolactate synthase: comA (TPY_1196).
Step 2: (2R)-O-Phospho-3-sulfolactate <=> (2R)-3-Sulfolactate. (2R)-O-Phospho-3-sulfolactate + H2O <=> (2R)-3-Sulfolactate + Orthophosphate (R05789, EC 3.1.3.71). Catalysed by 2-phosphosulfolactate phosphatase: comB (TPY_1197).
Step 3: (2R)-3-Sulfolactate <=> 3-Sulfopyruvate. (2R)-3-Sulfolactate + NAD+ <=> 3-Sulfopyruvate + NADH + H+ (R07136, EC 1.1.1.37). Catalysed by malate dehydrogenase: mdh.
Step 4: 3-Sulfopyruvate <=> Sulfoacetaldehyde. Reaction R05774. No gene is listed for this step.
Step 5: Sulfoacetaldehyde <=> Coenzyme M. Reaction R09153. No gene is listed for this step.

## Assimilatory sulfate reduction, sulfate => H2S (module M00176, partly present)
Step 1: Sulfate <=> Adenylyl sulfate. ATP + Sulfate <=> Diphosphate + Adenylyl sulfate (R00529, EC 2.7.7.4). Catalysed by sulfate adenylyltransferase: met3 (TPY_0737), met3 (TPY_2303).
Step 2: Adenylyl sulfate <=> 3'-Phosphoadenylyl sulfate. Reaction R00509. No gene is listed for this step.
Step 3: 3'-Phosphoadenylyl sulfate <=> Sulfite. Thioredoxin + 3'-Phosphoadenylyl sulfate <=> Thioredoxin disulfide + Sulfite + Adenosine 3',5'-bisphosphate (R02021, EC 1.8.4.8). Catalysed by phosphoadenosine phosphosulfate reductase: cysH (TPY_0738), cysH (TPY_2304).
Step 4: Sulfite <=> Hydrogen sulfide. Hydrogen sulfide + 6 Oxidized ferredoxin + 3 H2O <=> Sulfite + 6 Reduced ferredoxin + 6 H+ (R00859, EC 1.8.7.1). Catalysed by sulfite reductase (ferredoxin): cysI (TPY_2305).

## Homoprotocatechuate degradation, homoprotocatechuate => 2-oxohept-3-enedioate (module M00533, partly present)
Step 1: 3,4-Dihydroxyphenylacetate <=> 2-Hydroxy-5-carboxymethylmuconate semialdehyde. Reaction R03303. No gene is listed for this step.
Step 2: 2-Hydroxy-5-carboxymethylmuconate semialdehyde <=> 5-Carboxymethyl-2-hydroxymuconate. 2-Hydroxy-5-carboxymethylmuconate semialdehyde + NAD+ + H2O <=> 5-Carboxymethyl-2-hydroxymuconate + NADH + H+ (R04418, EC 1.2.1.60). Catalysed by 5-carboxymethyl-2-hydroxymuconic-semialdehyde dehydrogenase: hpaE (TPY_2463).
Step 3: 5-Carboxymethyl-2-hydroxymuconate <=> 5-Carboxy-2-oxohept-3-enedioate. Reaction R04379. No gene is listed for this step.
Step 4: 5-Carboxy-2-oxohept-3-enedioate <=> 2-Hydroxyhepta-2,4-dienedioate. 5-Carboxy-2-oxohept-3-enedioate <=> 2-Hydroxyhepta-2,4-dienedioate + CO2 (R04380, EC 4.1.1.68). Catalysed by 5-oxopent-3-ene-1,2,5-tricarboxylate decarboxylase / 2-hydroxyhepta-2,4-diene-1,7-dioate isomerase: hpaG (TPY_2464).
Step 5: 2-Hydroxyhepta-2,4-dienedioate <=> 2-Oxohept-3-enedioate. 2-Oxohept-3-enedioate <=> 2-Hydroxyhepta-2,4-dienedioate (R04134, EC 5.3.3.-). Catalysed by 5-oxopent-3-ene-1,2,5-tricarboxylate decarboxylase / 2-hydroxyhepta-2,4-diene-1,7-dioate isomerase: hpaG.

## Further reactions
  Acetyl-CoA <=> Malonyl-CoA. ATP + Acetyl-CoA + HCO3- <=> ADP + Orthophosphate + Malonyl-CoA (R00742, EC 6.4.1.2). Catalysed by acetyl-CoA carboxylase, biotin carboxylase subunit: accC (TPY_3297); acetyl-CoA carboxylase biotin carboxyl carrier protein: oadA (TPY_2613).
  3-Hydroxypropionyl-CoA <=> Propenoyl-CoA. 3-Hydroxypropionyl-CoA <=> Propenoyl-CoA + H2O (R03045, EC 4.2.1.17). Catalysed by enoyl-CoA hydratase: paaG.
  (S)-Methylmalonyl-CoA <=> (R)-Methylmalonyl-CoA. (R)-Methylmalonyl-CoA <=> (S)-Methylmalonyl-CoA (R02765, EC 5.1.99.1). Catalysed by methylmalonyl-CoA/ethylmalonyl-CoA epimerase: TPY_3502.
  (R)-Methylmalonyl-CoA <=> Succinyl-CoA (R00833, EC 5.4.99.2). Catalysed by methylmalonyl-CoA mutase, N-terminal domain: TPY_1074, mcmA1 (TPY_3503); methylmalonyl-CoA mutase, C-terminal domain: mcmA2 (TPY_3394).
  Crotonoyl-CoA <=> (S)-3-Hydroxybutanoyl-CoA. (S)-3-Hydroxybutanoyl-CoA <=> Crotonoyl-CoA + H2O (R03026, EC 4.2.1.17). Catalysed by enoyl-CoA hydratase: paaG.
  Acetoacetyl-CoA <=> Acetyl-CoA. 2 Acetyl-CoA <=> CoA + Acetoacetyl-CoA (R00238, EC 2.3.1.16, 2.3.1.9). Catalysed by acetyl-CoA C-acetyltransferase: atoB (TPY_0957), atoB (TPY_1835); acetyl-CoA acyltransferase: atoB.
  (2S)-Ethylmalonyl-CoA <=> (2R)-Ethylmalonyl-CoA (R09979, EC 5.1.99.1). Catalysed by methylmalonyl-CoA/ethylmalonyl-CoA epimerase: TPY_3502.
  Oxaloacetate + Acetyl-CoA <=> Citrate. Citrate + CoA <=> Acetyl-CoA + H2O + Oxaloacetate (R00351, EC 2.3.3.5). Catalysed by 2-methylcitrate synthase: gltA (TPY_1127).
  Isocitrate <=> Oxalosuccinate. Isocitrate + NADP+ <=> Oxalosuccinate + NADPH + H+ (R01899, EC 1.1.1.42). Catalysed by isocitrate dehydrogenase: icd.
  Oxalosuccinate <=> 2-Oxoglutarate. Oxalosuccinate <=> 2-Oxoglutarate + CO2 (R00268, EC 1.1.1.42). Catalysed by isocitrate dehydrogenase: icd.
  2-Oxoglutarate <=> L-Glutamate. L-Glutamate + NADP+ + H2O <=> 2-Oxoglutarate + Ammonia + NADPH + H+ (R00248, EC 1.4.1.13). Catalysed by glutamate synthase (NADPH) large chain: gltB (TPY_3029).
  5-Aminopentanoate <=> 5-Oxopentanoate. 5-Aminopentanoate + 2-Oxoglutarate <=> 5-Oxopentanoate + L-Glutamate (R02274, EC 2.6.1.48). Catalysed by 4-aminobutyrate aminotransferase / (S)-3-amino-2-methylpropionate transaminase / 5-aminovalerate transaminase: puuE (TPY_1859).
  Glutaryl-CoA <=> Crotonoyl-CoA. Glutaryl-CoA + Electron-transferring flavoprotein <=> Crotonoyl-CoA + Reduced electron-transferring flavoprotein + CO2 (R02488, EC 1.3.8.6). Catalysed by glutaryl-CoA dehydrogenase: gcdH (TPY_1857).
  Acetate <=> Acetyl-CoA. ATP + Acetate + CoA <=> AMP + Diphosphate + Acetyl-CoA (R00235, EC 6.2.1.1). Catalysed by acetyl-CoA synthetase: acs (TPY_0696), acs (TPY_2006), acs (TPY_2520), acs (TPY_2997), acs (TPY_3596), acs (TPY_3682).
  Formate + Tetrahydrofolate <=> 10-Formyltetrahydrofolate. Tetrahydrofolate + Formate + ATP <=> ADP + Orthophosphate + 10-Formyltetrahydrofolate (R00943, EC 6.3.4.3). Catalysed by formate--tetrahydrofolate ligase: fhs (TPY_1732).
  10-Formyltetrahydrofolate <=> 5,10-Methenyltetrahydrofolate. 5,10-Methenyltetrahydrofolate + H2O <=> 10-Formyltetrahydrofolate + H+ (R01655, EC 3.5.4.9). Catalysed by methylenetetrahydrofolate dehydrogenase (NADP+) / methenyltetrahydrofolate cyclohydrolase: folD (TPY_3293).
  5,10-Methenyltetrahydrofolate <=> 5,10-Methylenetetrahydrofolate. 5,10-Methylenetetrahydrofolate + NADP+ <=> 5,10-Methenyltetrahydrofolate + NADPH (R01220, EC 1.5.1.5). Catalysed by methylenetetrahydrofolate dehydrogenase (NADP+) / methenyltetrahydrofolate cyclohydrolase: folD.
  5,10-Methylenetetrahydrofolate <=> 5-Methyltetrahydrofolate. 5-Methyltetrahydrofolate + NAD+ <=> 5,10-Methylenetetrahydrofolate + NADH + H+ (R07168, EC 1.5.1.54). Catalysed by methionine synthase / methylenetetrahydrofolate reductase (NADH): mmuM (TPY_2937).
  Cadaverine <=> 5-Aminopentanal. Cadaverine + 2-Oxoglutarate <=> 5-Aminopentanal + L-Glutamate (R12214, EC 2.6.1.82). Catalysed by putrescine aminotransferase: rocD (TPY_1764), TPY_2989.
  L-Aspartate <=> 4-Phospho-L-aspartate. ATP + L-Aspartate <=> ADP + 4-Phospho-L-aspartate (R00480, EC 2.7.2.4). Catalysed by aspartate kinase: lysC (TPY_1684), lysC (TPY_2942).
  4-Phospho-L-aspartate <=> L-Aspartate 4-semialdehyde. L-Aspartate 4-semialdehyde + Orthophosphate + NADP+ <=> 4-Phospho-L-aspartate + NADPH + H+ (R02291, EC 1.2.1.11). Catalysed by aspartate-semialdehyde dehydrogenase: asd (TPY_1685).
  L-Aspartate 4-semialdehyde <=> L-2,4-Diaminobutanoate. L-Glutamate + L-Aspartate 4-semialdehyde <=> 2-Oxoglutarate + L-2,4-Diaminobutanoate (R06977, EC 2.6.1.76). Catalysed by L-2,4-diaminobutyrate transaminase: TPY_2987.
  Cyclohexane-1-carboxylate <=> Cyclohexane-1-carbonyl-CoA. Cyclohexane-1-carboxylate + CoA + ATP <=> Cyclohexane-1-carbonyl-CoA + AMP + Diphosphate (R05620, EC 6.2.1.-). Catalysed by cyclohexanecarboxylate-CoA ligase: entE (TPY_2897), entE (TPY_3418).
  2-Hydroxycyclohexane-1-carbonyl-CoA <=> 2-Oxocyclohexane-1-carbonyl-CoA. 2-Hydroxycyclohexane-1-carbonyl-CoA + NAD+ <=> 2-Oxocyclohexane-1-carbonyl-CoA + NADH + H+ (R05582, EC 1.1.1.-). Catalysed by 2-hydroxycyclohexanecarboxyl-CoA dehydrogenase: fabG (TPY_1603).
  L-Ribulose 5-phosphate <=> D-Xylulose 5-phosphate (R05850, EC 5.1.3.4). Catalysed by L-ribulose-5-phosphate 4-epimerase: ulaF (TPY_1911).
  3-Oxopropanoate <=> Acetyl-CoA. 3-Oxopropanoate + CoA + NAD+ <=> Acetyl-CoA + CO2 + NADH + H+ (R00705, EC 1.2.1.18, 1.2.1.27). Catalysed by malonate-semialdehyde dehydrogenase (acetylating) / methylmalonate-semialdehyde dehydrogenase: mmsA (TPY_1156).
  3-Oxopropanoate <=> Acetyl-CoA. 3-Oxopropanoate + CoA + NADP+ <=> Acetyl-CoA + CO2 + NADPH + H+ (R00706, EC 1.2.1.18). Catalysed by malonate-semialdehyde dehydrogenase (acetylating) / methylmalonate-semialdehyde dehydrogenase: mmsA.
  D-Fructose 6-phosphate <=> D-Fructose 1,6-bisphosphate. ATP + D-Fructose 6-phosphate <=> ADP + D-Fructose 1,6-bisphosphate (R00756, EC 2.7.1.11). Catalysed by 6-phosphofructokinase 1: pfk (TPY_3645).
  2-Oxo-2,3-dihydrofuran-5-acetate <=> 3-Oxoadipate. 2-Oxo-2,3-dihydrofuran-5-acetate + H2O <=> 3-Oxoadipate (R02991, EC 3.1.1.24). Catalysed by 3-oxoadipate enol-lactonase: TPY_3595.
  Toluene <=> Benzyl alcohol. Benzyl alcohol + 2 Oxidized ferredoxin + H2O <=> Toluene + Oxygen + 2 Reduced ferredoxin + 2 H+ (R02550, EC 1.14.13.-). Catalysed by toluene monooxygenase system protein A: TPY_0635; toluene monooxygenase system protein B: TPY_0636; toluene monooxygenase system ferredoxin subunit: TPY_0637; toluene monooxygenase system protein D: TPY_0638; toluene monooxygenase system protein E: TPY_0639.
  Nitrite <=> Nitric oxide. Nitric oxide + H2O + Ferricytochrome c <=> Nitrite + Ferrocytochrome c + H+ (R00783, EC 1.7.2.1). Catalysed by nitrite reductase (NO-forming): TPY_3652.
  Nitrite <=> Nitric oxide. Nitric oxide + H2O + Oxidized azurin <=> Nitrite + Reduced azurin + H+ (R00785, EC 1.7.2.1). Catalysed by nitrite reductase (NO-forming): TPY_3652.
